# Cardiolipin Biosynthesis CL(i-12:0/i-12:0/a-17:0/i-12:0)[rac] (SMP0376159)

Organism: Homo sapiens
Category: Metabolite Pathway / Metabolic

## Summary
Cardiolipin (CL) is an important component of the inner mitochondrial membrane where it constitutes about 20% of the total lipid composition. It is essential for the optimal function of numerous enzymes that are involved in mitochondrial energy metabolism (Wikipedia). Cardiolipin biosynthesis occurs mainly in the mitochondria, but there also exists an alternative synthesis route for CDP-diacylglycerol that takes place in the endoplasmic reticulum. This second route may supplement this pathway. All membrane-localized enzymes are coloured dark green in the image. First, dihydroxyacetone phosphate (or glycerone phosphate) from glycolysis is used by the cytosolic enzyme glycerol-3-phosphate dehydrogenase [NAD(+)] to synthesize sn-glycerol 3-phosphate. Second, the mitochondrial outer membrane enzyme glycerol-3-phosphate acyltransferase esterifies an acyl-group to the sn-1 position of sn-glycerol 3-phosphate to form 1-acyl-sn-glycerol 3-phosphate (lysophosphatidic acid or LPA). Third, the enzyme 1-acyl-sn-glycerol-3-phosphate acyltransferase converts LPA into phosphatidic acid (PA or 1,2-diacyl-sn-glycerol 3-phosphate) by esterifying an acyl-group to the sn-2 position of the glycerol backbone. PA is then transferred to the inner mitochondrial membrane to continue cardiolipin synthesis. Fourth, magnesium-dependent phosphatidate cytidylyltransferase catalyzes the conversion of PA into CDP-diacylglycerol. Fifth, CDP-diacylglycerol--glycerol-3-phosphate 3-phosphatidyltransferase synthesizes phosphatidylglycerophosphate (PGP). Sixth, phosphatidylglycerophosphatase and protein-tyrosine phosphatase dephosphorylates PGP to form phosphatidylglycerol (PG). Last, cardiolipin synthase catalyzes the synthesis of cardiolipin by transferring a phosphatidyl group from a second CDP-diacylglycerol to PG. It requires a divalent metal cation cofactor.

## Proteins
Glycerol-3-phosphate dehydrogenase [NAD(+)], cytoplasmic (GPD1, P21695); 1-Acyl-sn-glycerol-3-phosphate acyltransferase epsilon (AGPAT5, Q9NUQ2); Phosphatidate cytidylyltransferase 2 (CDS2, O95674); CDP-diacylglycerol--glycerol-3-phosphate 3-phosphatidyltransferase, mitochondrial (PGS1, Q32NB8); Phosphatidylglycerophosphatase and protein-tyrosine phosphatase 1 (PTPMT1, Q8WUK0); Cardiolipin synthase (CRLS1, Q9UJA2); Glycerol-3-phosphate acyltransferase

## Genes in the diagram
GPAM

## Metabolites
CDP-DG(a-17:0/i-12:0); CDP-DG(i-12:0/i-12:0); Coenzyme A; Cytidine monophosphate; Cytidine triphosphate; Dihydroxyacetone phosphate; Glycerol 3-phosphate; Hydrogen Ion; Isododecanoyl-CoA; LysoPA(i-12:0/0:0); NAD; NADH; PA(i-12:0/i-12:0); PG(16:0/16:0); PGP(i-12:0/i-12:0); Phosphate; Pyrophosphate; Water

## Reactions among these elements
1. Dihydroxyacetone phosphate + NADH => Glycerol 3-phosphate + NAD; catalyst: Glycerol-3-phosphate dehydrogenase [NAD(+)], cytoplasmic (GPD1)
2. Isododecanoyl-CoA + Glycerol 3-phosphate => Coenzyme A + LysoPA(i-12:0/0:0); catalyst: Glycerol-3-phosphate acyltransferase (GPAM)
3. LysoPA(i-12:0/0:0) + Isododecanoyl-CoA => PA(i-12:0/i-12:0) + Coenzyme A; catalyst: 1-Acyl-sn-glycerol-3-phosphate acyltransferase epsilon (AGPAT5)
4. Cytidine triphosphate + PA(i-12:0/i-12:0) => Pyrophosphate + CDP-DG(i-12:0/i-12:0); catalyst: Phosphatidate cytidylyltransferase 2 (CDS2)
5. CDP-DG(i-12:0/i-12:0) + Glycerol 3-phosphate => PGP(i-12:0/i-12:0) + Cytidine monophosphate; catalyst: CDP-diacylglycerol--glycerol-3-phosphate 3-phosphatidyltransferase, mitochondrial (PGS1)

## References
PMID 16678169, PMID 21173190, PMID 22409430, PMID 16460752, PMID 24549054, PMID 7772607, PMID 14702039, PMID 17974005